Streptomycin biosynthesis in Lacticaseibacillus rhamnosus
Subsystem of Lactobacillus rhamnosus strain Lrh6 (Tjmoutinho/Lactobacillus), a genome-scale metabolic model of Lacticaseibacillus rhamnosus. It holds 8 reactions and 12 genes.
The model file names no subsystems; reactions are grouped by the subsystem or pathway that their identifiers have in BiGG, VMH, KEGG or MetaCyc, so a group may be only a fragment of its pathway.

- Glucose-1-phosphate + TTP <=> PPi + dTDPglucose in the cytosol. dTTP:alpha-D-glucose-1-phosphate thymidylyltransferase (EC 2.7.7.24), encoded by 47715_._153_._peg_._2010 or 47715_._153_._peg_._2575.
- dTDPglucose => H2O + dTDP-4-oxo-6-deoxy-D-glucose in the cytosol. dTDPglucose 4,6-hydro-lyase (EC 4.2.1.46), encoded by 47715_._153_._peg_._2008 or 47715_._153_._peg_._2573.
- dTDP-4-oxo-6-deoxy-D-glucose <=> dTDP-4-oxo-L-rhamnose in the cytosol. dTDP-4-dehydro-6-deoxy-D-glucose 3,5-epimerase (EC 5.1.3.13), encoded by 47715_._153_._peg_._2009 or 47715_._153_._peg_._2574.
- NADP + dTDP-rhamnose <=> NADPH + H+ + dTDP-4-oxo-L-rhamnose in the cytosol. dTDP-6-deoxy-L-mannose:NADP+ 4-oxidoreductase (EC 1.1.1.133), encoded by (47715_._153_._peg_._2007 or 47715_._153_._peg_._2572) or (47715_._153_._peg_._2007 or 47715_._153_._peg_._2572).
- H2O + Inositol 3-phosphate => Phosphate + L-Inositol in the cytosol. 1D-myo-Inositol 3-phosphate phosphohydrolase (EC 3.1.3.25), encoded by 47715_._153_._peg_._2126.
- NAD + L-Inositol <=> NADH + H+ + 2-Inosose in the cytosol. myo-Inositol:NAD+ 2-oxidoreductase (EC 1.1.1.18), encoded by 47715_._153_._peg_._1372.
- ATP + Streptomycin <=> ADP + Streptomycin 6-phosphate in the cytosol. ATP:streptomycin 6-phosphotransferase (EC 2.7.1.72), encoded by 47715_._153_._peg_._1037.
- ATP + D-Glucose <=> ADP + H+ + D-glucose-6-phosphate in the cytosol. ATP:D-glucose 6-phosphotransferase (EC 2.7.1.1, 2.7.1.2), encoded by 47715_._153_._peg_._747.

Genes: 47715_._153_._peg_._2009, 47715_._153_._peg_._2574, 47715_._153_._peg_._2008, 47715_._153_._peg_._2573, 47715_._153_._peg_._1372, 47715_._153_._peg_._2010, 47715_._153_._peg_._2575, 47715_._153_._peg_._2126, 47715_._153_._peg_._1037, 47715_._153_._peg_._747, 47715_._153_._peg_._2007, 47715_._153_._peg_._2572